One subsystem of Klebsiella pneumoniae subsp. pneumoniae MGH 78578 (cnapy-org/metabolic-pathway-maps), a genome-scale metabolic model of Klebsiella pneumoniae subsp. pneumoniae MGH 78578: 22 reactions and 23 genes.

reaction | equation | compartment | EC | gene rule | PMID
Alanyl-tRNA synthetase | L-Alanine + ATP + TRNA(Ala) -> L-Alanyl-tRNA(Ala) + AMP + Diphosphate | cytosol | 6.1.1.7 | alaS [KPN_03029] | -
Arginyl-tRNA synthetase | L-Arginine + ATP + TRNA(Arg) -> AMP + L-Arginyl-tRNA(Arg) + Diphosphate | cytosol | 6.1.1.19 | argS [KPN_02388] | -
Asparaginyl-tRNA synthetase | L-Asparagine + ATP + TRNA(Asn) -> AMP + L-Asparaginyl-tRNA(Asn) + Diphosphate | cytosol | 6.1.1.22 | asnS [KPN_00961] | -
Aspartyl-tRNA synthetase | L-Aspartate + ATP + TRNA(Asp) -> AMP + L-Aspartyl-tRNA(Asp) + Diphosphate | cytosol | 6.1.1.12, 6.1.1.23 | aspS [KPN_02380] | -
Cysteinyl-tRNA synthetase | ATP + L-Cysteine + TRNA(Cys) -> AMP + L-Cysteinyl-tRNA(Cys) + Diphosphate | cytosol | 6.1.1.15, 6.1.1.16 | cysS [KPN_00482] | -
Glutaminyl-tRNA synthetase | ATP + L-Glutamine + TRNA(Gln) -> AMP + L-Glutaminyl-tRNA(Gln) + Diphosphate | cytosol | 6.1.1.18 | glnS [KPN_00701] | -
Glycyl-tRNA synthetase | ATP + Glycine + TRNA(Gly) -> AMP + Glycyl-tRNA(Gly) + Diphosphate | cytosol | 6.1.1.14 | glyS [KPN_03922] and glyQ [KPN_03923] | -
Histidyl-tRNA synthetase | ATP + L-Histidine + TRNA(His) -> AMP + L-Histidyl-tRNA(His) + Diphosphate | cytosol | 6.1.1.21 | hisS [KPN_02844] | -
Isoleucyl-tRNA synthetase | ATP + L-Isoleucine + TRNA(Ile) -> AMP + L-Isoleucyl-tRNA(Ile) + Diphosphate | cytosol | 6.1.1.5 | ileS [KPN_00021] | -
Leucyl-tRNA synthetase | ATP + L-Leucine + TRNA(Leu) -> AMP + L-Leucyl-tRNA(Leu) + Diphosphate | cytosol | 6.1.1.4 | leuS [KPN_00674] | -
Lysyl-tRNA synthetase | ATP + L-Lysine + TRNA(Lys) -> AMP + L-Lysine-tRNA (Lys) + Diphosphate | cytosol | 6.1.1.6 | lysS [KPN_00502] or lysS [KPN_03318] | -
Methionyl-tRNA synthetase | ATP + L-Methionine + TRNA(Met) -> AMP + L-Methionyl-tRNA (Met) + Diphosphate | cytosol | 6.1.1.10 | metG [KPN_02560] | -
Methionyl-tRNA formyltransferase | 10-Formyltetrahydrofolate + L-Methionyl-tRNA (Met) -> N-Formylmethionyl-tRNA + H+ + 5,6,7,8-Tetrahydrofolate | cytosol | 2.1.2.9 | fmt [KPN_03688] | -
Phenylalanyl-tRNA synthetase | ATP + L-Phenylalanine + TRNA(Phe) -> AMP + L-Phenylalanyl-tRNA(Phe) + Diphosphate | cytosol | 6.1.1.20 | pheT [KPN_02175] and pheS [KPN_02176] | -
Prolyl-tRNA synthetase | ATP + L-Proline + TRNA(Pro) -> AMP + Diphosphate + L-Prolyl-tRNA(Pro) | cytosol | 6.1.1.15 | proS [KPN_00208] | -
Seryl-tRNA synthetase | ATP + L-Serine + TRNA(Ser) -> AMP + Diphosphate + L-Seryl-tRNA(Ser) | cytosol | 6.1.1.11 | serS [KPN_00925] | -
Seryl-tRNA synthetase (selenocystein) | ATP + L-Serine + TRNA(SeCys) -> AMP + Diphosphate + L-Seryl-tRNA(Sec) | cytosol | 6.1.1.11 | serS [KPN_00925] | -
Selenocysteine synthase | Selenophosphate + L-Seryl-tRNA(Sec) -> H+ + Phosphate + L-Selenocysteinyl-tRNA(Sec) | cytosol | 2.9.1.1 | selA [KPN_03939] | -
Threonyl-tRNA synthetase | ATP + L-Threonine + TRNA(Thr) -> AMP + Diphosphate + L-Threonyl-tRNA(Thr) | cytosol | 6.1.1.3 | thrS [KPN_02180] | -
Tryptophanyl-tRNA synthetase | ATP + TRNA(Trp) + L-Tryptophan -> AMP + Diphosphate + L-Tryptophanyl-tRNA(Trp) | cytosol | 6.1.1.2 | trpS [KPN_03755] | -
Tyrosyl-tRNA synthetase | ATP + TRNA(Tyr) + L-Tyrosine -> AMP + Diphosphate + L-Tyrosyl-tRNA(Tyr) | cytosol | 6.1.1.1 | tyrS [KPN_01975] | -
Valyl-tRNA synthetase | ATP + TRNA(Val) + L-Valine -> AMP + Diphosphate + L-Valyl-tRNA(Val) | cytosol | 6.1.1.9 | valS [KPN_04663] | -

Genes: alaS, argS, asnS, aspS, cysS, fmt, glnS, glyS, glyQ, hisS, ileS, leuS, lysS, metG, pheT, pheS, proS, selA, serS, thrS, trpS, tyrS, valS

Subsystem: tRNA charging